One subsystem of AGORA2 Cutibacterium acnes HL002PA2, a genome-scale metabolic model of Cutibacterium acnes HL002PA2, version 2.01: 10 reactions and 13 genes.

reaction | equation | compartment | EC | gene rule | PMID
Erythrose 4-phosphate dehydrogenase | D-Erythrose 4-phosphate + Water + Nicotinamide adenine dinucleotide <=> 4-Phospho-D-erythronate + 2 proton + Nicotinamide adenine dinucleotide - reduced | cytosol | 1.2.1.72 | 765116.3.2138.peg | -
Erythronate 4-phosphate (4per) dehydrogenase | 4-Phospho-D-erythronate + Nicotinamide adenine dinucleotide <=> proton + Nicotinamide adenine dinucleotide - reduced + 2-Oxo-3-hydroxy-4-phosphobutanoate | cytosol | 1.1.1.290 | 765116.3.1170_4.peg or 765116.3.1674_4.peg | -
O-Phospho-4-hydroxy-L-threonine:2-oxoglutarate aminotransferase | L-glutamate + 2-Oxo-3-hydroxy-4-phosphobutanoate <=> 2-Oxoglutarate + O-Phospho-4-hydroxy-L-threonine | cytosol | 2.6.1.52 | 765116.3.1078.peg | -
4-Hydroxy-L-threonine synthase | Water + O-Phospho-4-hydroxy-L-threonine => 4-Hydroxy-L-threonine + hydrogenphosphate | cytosol | 4.2.3.1 | WP_002518907.1 or HMPREF9614_RS03320 | -
Pyridoxine biosynthesis glutamine amidotransferase | Glyceraldehyde 3-phosphate + L-glutamine + D-ribulose 5-phosphate(2-) => L-glutamate + 3 Water + proton + hydrogenphosphate + Pyridoxal 5-phosphate | cytosol | 2.4.2.- | HMPREF9614_RS01910 or HMPREF9614_RS01905 | -
Pyridoxamine Kinase | ATP + Pyridoxamine => ADP + proton + Pyridoxamine 5-phosphate | cytosol | 2.7.1.35 | (HMPREF9614_RS03180 or WP_002524933.1) or (WP_002516845.1 or HMPREF9614_RS03315) | -
Pyridoxamine 5-Phosphate Oxidase | Water + O2 + Pyridoxamine 5-phosphate => Hydrogen peroxide + Ammonium + Pyridoxal 5-phosphate | cytosol | 1.4.3.5 | WP_002514275.1 | -
Pyridoxal Kinase | ATP + Pyridoxal => ADP + proton + Pyridoxal 5-phosphate | cytosol | 2.7.1.35 | (HMPREF9614_RS03180 or WP_002524933.1) or (WP_002516845.1 or HMPREF9614_RS03315) | -
Pyridoxine Kinase | ATP + Pyridoxine => ADP + proton + Pyridoxine 5-phosphate | cytosol | 2.7.1.35 | (HMPREF9614_RS03180 or WP_002524933.1) or (WP_002516845.1 or HMPREF9614_RS03315) | -
pyridoxine 5-phosphate oxidase (anaerboic | Nicotinamide adenine dinucleotide + Pyridoxine 5-phosphate => proton + Nicotinamide adenine dinucleotide - reduced + Pyridoxal 5-phosphate | cytosol | 1.4.3.5 | - | -

Genes: WP_002518907.1, HMPREF9614_RS03320, 765116.3.2138.peg, 765116.3.1078.peg, 765116.3.1170_4.peg, 765116.3.1674_4.peg, HMPREF9614_RS01910, HMPREF9614_RS01905, WP_002514275.1, HMPREF9614_RS03180, WP_002524933.1, WP_002516845.1, HMPREF9614_RS03315

Subsystem: Vitamin B6 metabolism